One subsystem of Lactobacillus plantarum strain Nizo2457 (Tjmoutinho/Lactobacillus), a genome-scale metabolic model of Lactiplantibacillus plantarum: 7 reactions and 5 genes.
The model file names no subsystems; reactions are grouped by the subsystem or pathway that their identifiers have in BiGG, VMH, KEGG or MetaCyc, so a group may be only a fragment of its pathway.

1. UDP-N-acetylmuramoyl-L-alanyl-D-glutamate:L-lysine gamma-ligase (ADP-forming), EC 6.3.2.7
   ATP + L-Lysine + UDP-N-acetylmuramoyl-L-alanyl-D-glutamate <-> ADP + Phosphate + H+ + UDP-N-acetylmuramoyl-L-alanyl-D-glutamyl-L-lysine  (cytosol)
   Genes: 1590_._239_._peg_._217

2. Undecaprenyl-diphosphate phosphohydrolase, EC 3.6.1.27
   H2O + Bactoprenyl diphosphate -> Phosphate + 2 H+ + Undecaprenylphosphate  (cytosol)
   Genes: 1590_._239_._peg_._1687

3. UDPMurAc(oyl-L-Ala-D-gamma-Glu-L-Lys-D-Ala-D-Ala):undecaprenyl-phosphate phospho-N-acetylmuramoyl-pentapeptide-transferase, EC 2.7.8.13
   Undecaprenylphosphate + UDPMurAc(oyl-L-Ala-D-gamma-Glu-L-Lys-D-Ala-D-Ala) <-> UMP + MurAc(oyl-L-Ala-D-gamma-Glu-L-Lys-D-Ala-D-Ala)-diphospho- undecaprenol  (cytosol)
   Genes: 1590_._239_._peg_._1220

4. UDP-N-acetylmuramoyl-L-alanyl-gamma-D-glutamyl-meso-2,6-diaminopimeloyl-D-alanyl-D-alanine:undecaprenyl-phosphate phospho-N-acetylmuramoyl-pentapeptide-transferase, EC 2.7.8.13
   Undecaprenylphosphate + UDP-N-acetylmuramoyl-L-alanyl-D-glutamyl-6-carboxy-L-lysyl-D-alanyl- D-alanine <-> UMP + Undecaprenyl-diphospho-N-acetylmuramoyl-L-alanyl-D-glutamyl-meso-2-6-diaminopimeloyl-D-alanyl-D-alanine  (cytosol)
   Genes: 1590_._239_._peg_._1220

5. UDP-N-acetyl-D-glucosamine:undecaprenyl-diphospho-N-acetylmuramoyl-L-alanyl-gamma-D-glutamyl-meso-2,6-diaminopimeloyl-D-alanyl-D-alanine 4-beta-N-acetylglucosaminlytransferase, EC 2.4.1.227
   UDP-N-acetylglucosamine + Undecaprenyl-diphospho-N-acetylmuramoyl-L-alanyl-D-glutamyl-meso-2-6-diaminopimeloyl-D-alanyl-D-alanine <-> UDP + Undecaprenyl-diphospho-N-acetylmuramoyl--N-acetylglucosamine-L-ala-D-glu-meso-2-6-diaminopimeloyl-D-ala-D-ala  (cytosol)
   Genes: 1590_._239_._peg_._1222

6. UDP-N-acetyl-D-glucosamine:N-acetyl-alpha-D-muramyl(oyl-L-Ala-gamma-D-Glu-L-Lys-D-Ala-D-Ala)-diphosphoundecaprenol 4-beta-N-acetylglucosaminlytransferase, EC 2.4.1.227
   UDP-N-acetylglucosamine + MurAc(oyl-L-Ala-D-gamma-Glu-L-Lys-D-Ala-D-Ala)-diphospho- undecaprenol <-> UDP + Undecaprenyl-diphospho-N-acetylmuramoyl-(N-acetylglucosamine)-L-alanyl-gamma-D-glutamyl-L-lysyl-D-alanyl-D-alanine  (cytosol)
   Genes: 1590_._239_._peg_._1222

7. Undecaprenyl-diphospho-N-acetylmuramoyl-(N-acetylglucosamine)-L-alanyl-gamma-D-glutamyl-L-lysyl-D-alanyl-D-alanine:ammonia ligase (ADP-forming), EC 6.3.5.-
   ATP + NH3 + Undecaprenyl-diphospho-N-acetylmuramoyl-(N-acetylglucosamine)-L-alanyl-gamma-D-glutamyl-L-lysyl-D-alanyl-D-alanine -> ADP + Phosphate + H+ + Undecaprenyl-diphospho-N-acetylmuramoyl-(N-acetylglucosamine)-L-alanyl-D-isoglutaminyl-L-lysyl-D-alanyl-D-alanine  (cytosol)
   Genes: 1590_._239_._peg_._207

Genes: 1590_._239_._peg_._1222, 1590_._239_._peg_._1220, 1590_._239_._peg_._217, 1590_._239_._peg_._207, 1590_._239_._peg_._1687

Subsystem: Peptidoglycan biosynthesis